HOT1A3_Union_nogap_model_SEED_model (wosnat/HOT1A3-model): chlorophyll a biosynthesis II
Organism: an organism or community that the file does not name
4 reactions and 4 genes.
The model file names no subsystems; reactions are grouped by the subsystem or pathway that their identifiers have in BiGG, VMH, KEGG or MetaCyc, so a group may be only a fragment of its pathway.

- H+ + Geranylgeranyl diphosphate + Chlorophyllide => PPi + GG-chl a in the cytosol_0. RXN-7663 (EC 2.5.1.-), encoded by ACZ81_RS04850.
- NADPH + H+ + GG-chl a => NADP + dihydroGG-chl a in the cytosol_0. RXN-7664 (EC 1.3.1.-), encoded by ACZ81_RS19190 or ACZ81_RS06825 or ACZ81_RS16325.
- NADPH + H+ + dihydroGG-chl a => NADP + tetrahydroGG-chl a in the cytosol_0. RXN-7665 (EC 1.3.1.-), encoded by ACZ81_RS16325 or ACZ81_RS06825 or ACZ81_RS19190.
- NADPH + H+ + tetrahydroGG-chl a => NADP + Chlorophyll a in the cytosol_0. RXN-7666 (EC 1.3.1.-), encoded by ACZ81_RS19190 or ACZ81_RS06825 or ACZ81_RS16325.

Genes: ACZ81_RS04850, ACZ81_RS19190, ACZ81_RS06825, ACZ81_RS16325